AGORA2 Lactobacillus reuteri F275 JCM 1112: Aminosugar metabolism
Organism: Lactobacillus reuteri F275 JCM 1112
9 reactions and 9 genes.
Reactions are grouped by the subsystem they have in other AGORA2 strains.

1. UDP-N-Acetylglucosamine Diphosphorylase, EC 2.7.7.23
   N-Acetyl-D-glucosamine 1-phosphate + H+ + UTP → Diphosphate + UDP-N-acetyl-alpha-D-glucosamine(2-)  (cytoplasm)
   Genes: 557433.3.peg.226

2. UDP-N-acetylglucosamine 2-epimerase, EC 5.1.3.14
   UDP-N-acetyl-alpha-D-glucosamine(2-) ⇌ UDP-N-acetyl-D-mannosamine  (cytoplasm)
   Genes: 557433.3.peg.1440 or 557433.3.peg.319

3. beta-1,4-N-acetylmannosaminyltransferase, EC 2.4.1.187
   UDP-N-acetyl-D-mannosamine + Undecaprenyl diphospho N-acetyl-glucosamine ⇌ N-Acetyl-beta-D-mannosaminyl-1,4-N-acetyl-D- glucosaminyldiphosphoundecaprenol + H+ + UDP  (cytoplasm)

4. UDP-N-acetyl-D-glucosamine 2-epimerase (Hydrolysis), EC 3.2.1.183, 5.1.3.14, 5.1.3.7
   H2O + UDP-N-acetyl-alpha-D-glucosamine(2-) ⇌ N-acetyl-D-mannosamine + H+ + UDP  (cytoplasm)
   Genes: 557433.3.peg.1440 or 557433.3.peg.319

5. UDP-N-Acetylglucosamine 4-Epimerase, EC 5.1.3.7
   UDP-N-acetyl-alpha-D-glucosamine(2-) ⇌ UDP-N-acetyl-D-galactosamine(2-)  (cytoplasm)
   Genes: 557433.3.peg.346

6. UDP-N-acetylglucosamine 1-carboxyvinyltransferase (EC 2.5.1.7)
   Phosphoenolpyruvate + UDP-N-acetyl-alpha-D-glucosamine(2-) ⇌ phosphate + UDP-N-acetyl-3-O-(1-carboxyvinyl)-D-glucosamine  (cytoplasm)
   Genes: 557433.3.peg.238 or 557433.3.peg.489

7. UDPgalactopyranose mutase, EC 5.4.99.9
   UDP-D-galactose(2-) → UDP-D-galacto-1,4-furanose  (cytoplasm)
   Genes: 557433.3.peg.1425

8. Glucosamine-6-Phosphate Deaminase, EC 3.5.99.6
   D-Glucosamine 6-phosphate + H2O → D-Fructose 6-phosphate + Ammonium  (cytoplasm)
   Genes: 557433.3.peg.1071

9. Glutamine-Fructose-6-Phosphate Transaminase, EC 2.6.1.16
   D-Fructose 6-phosphate + L-glutamine → D-Glucosamine 6-phosphate + L-glutamate  (cytoplasm)
   Genes: 557433.3.peg.426

Genes: 557433.3.peg.1071, 557433.3.peg.426, 557433.3.peg.1440, 557433.3.peg.319, 557433.3.peg.346, 557433.3.peg.238, 557433.3.peg.489, 557433.3.peg.226, 557433.3.peg.1425